D-Alanine metabolism in Pseudomonas aeruginosa DK2
Subsystem of Path2Models BMID000000142746, a genome-scale metabolic model of Pseudomonas aeruginosa DK2. It holds 2 reactions and 4 genes.
The model assigns no subsystems; reactions are grouped by the KEGG pathway of their KEGG reaction, so a group may be only a fragment of its pathway. Arrows are two-way because the pipeline did not curate directions.

1. D-alanine:D-alanine ligase (ADP-forming) (MNXR614_i), EC 6.3.2.4
   H(+) + D-alanyl-D-alanine + ADP + phosphate <=> 2 D-alanine zwitterion + ATP  (intracellular)
   Genes: PADK2_03665 or PADK2_22980

2. alanine racemase (MNXR626_i), EC 5.1.1.1
   D-alanine zwitterion <=> L-alanine zwitterion  (intracellular)
   Genes: PADK2_26140 or PADK2_28245

Genes: PADK2_03665, PADK2_22980, PADK2_26140, PADK2_28245